One subsystem of Arabidopsis_lyrata_SEED_model (dengxiao01/model_contorl), a genome-scale metabolic model of Arabidopsis lyrata: 17 reactions and 31 genes.
The model file names no subsystems; reactions are grouped by the subsystem or pathway that their identifiers have in BiGG, VMH, KEGG or MetaCyc, so a group may be only a fragment of its pathway.

reaction | equation | compartment | EC | gene rule | PMID
ATP D ribose 5 phosphate diphosphotransferase | ATP + ribose-5-phosphate -> AMP + H+ + PRPP | cytosol_0 | 2.7.6.1 | 312113 or 473426 or 901385 or 483391 | -
D ribose 5 phosphate aldose ketose isomerase | ribose-5-phosphate <-> D-Ribulose5-phosphate | cytosol_0 | 5.3.1.6 | 928039 or 926455 or 484042 | -
D ribose 5 phosphate aldose ketose isomerase n0 | ribose-5-phosphate <-> D-Ribulose5-phosphate | nucleus_0 | 5.3.1.6 | 928039 or 926455 or 484042 | -
6-Phospho-D-gluconate:NADP+ 2-oxidoreductase (decarboxylating) | NADP + 6-Phospho-D-gluconate -> NADPH + CO2 + D-Ribulose5-phosphate | mitochondria_0 | 1.1.1.351, 1.1.1.44 | 477469 or 924525 or 493822 | -
Sedoheptulose 7 phosphate D glyceraldehyde 3 phosphate glycolaldehyde transferase d0 | Glyceraldehyde3-phosphate + Sedoheptulose7-phosphate <-> ribose-5-phosphate + D-Xylulose5-phosphate | stroma_0 | 2.2.1.1 | 943752 or 486548 | -
ATP D ribose 5 phosphate diphosphotransferase d0 | ATP + ribose-5-phosphate -> AMP + H+ + PRPP | stroma_0 | 2.7.6.1 | 312113 or 473426 or 901385 or 483391 | -
D ribose 5 phosphate aldose ketose isomerase d0 | ribose-5-phosphate <-> D-Ribulose5-phosphate | stroma_0 | 5.3.1.6 | 928039 or 926455 or 484042 | -
D-Ribulose-5-phosphate 3-epimerase | D-Ribulose5-phosphate <-> D-Xylulose5-phosphate | stroma_0 | 5.1.3.1 | 950897 or 924628 or 475014 or 924633 | -
beta D Fructose 6 phosphate D glyceraldehyde 3 phosphate glycolaldehyde transferase d0 | Glyceraldehyde3-phosphate + 6-O-phosphonato-beta-D-fructofuranose <-> D-Xylulose5-phosphate + D-Erythrose4-phosphate | stroma_0 | 2.2.1.1 | 943752 or 486548 | -
TRANSALDOL-RXN | Glyceraldehyde3-phosphate + Sedoheptulose7-phosphate <-> D-Erythrose4-phosphate + 6-O-phosphonato-beta-D-fructofuranose | stroma_0 | 2.2.1.2 | 488161 | -
ATP:D-Gluconate 6-phosphotransferase | ATP + GLCN -> ADP + H+ + 6-Phospho-D-gluconate | cytosol_0 | 2.7.1.12 | 906495 | -
6-Phospho-D-gluconate:NADP+ 2-oxidoreductase (decarboxylating) | NADP + 6-Phospho-D-gluconate -> NADPH + CO2 + D-Ribulose5-phosphate | cytosol_0 | 1.1.1.351, 1.1.1.44 | 477469 or 924525 or 493822 | -
6-Phospho-D-glucono-1,5-lactone lactonohydrolase | H2O + 6-phospho-D-glucono-1-5-lactone <-> H+ + 6-Phospho-D-gluconate | cytosol_0 | 3.1.1.31 | 941993 or 920254 or 910480 or 489305 or 326734 or 937729 | -
beta-D-Glucose-6-phosphate:NADP+ 1-oxoreductase | NADP + beta-D-Glucose 6-phosphate <-> NADPH + H+ + 6-phospho-D-glucono-1-5-lactone | cytosol_0 | 1.1.1.49 | 940776 or 921758 or 493636 or 947665 or 471034 or 322854 or 890245 | -
beta-D-Glucose-6-phosphate:NADP+ 1-oxoreductase | NADP + beta-D-Glucose 6-phosphate <-> NADPH + H+ + 6-phospho-D-glucono-1-5-lactone | stroma_0 | 1.1.1.49 | 940776 or 921758 or 493636 or 947665 or 471034 or 322854 or 890245 | -
6-Phospho-D-glucono-1,5-lactone lactonohydrolase | H2O + 6-phospho-D-glucono-1-5-lactone <-> H+ + 6-Phospho-D-gluconate | stroma_0 | 3.1.1.31 | 941993 or 920254 or 910480 or 489305 or 326734 or 937729 | -
6-Phospho-D-gluconate:NADP+ 2-oxidoreductase (decarboxylating) | NADP + 6-Phospho-D-gluconate -> NADPH + CO2 + D-Ribulose5-phosphate | stroma_0 | 1.1.1.351, 1.1.1.44 | 477469 or 924525 or 493822 | -

Genes: 312113, 473426, 901385, 483391, 928039, 926455, 484042, 477469, 924525, 493822, 950897, 924628, 475014, 924633, 943752, 486548, 906495, 941993, 920254, 910480, 489305, 326734, 937729, 940776, 921758, 493636, 947665, 471034, 322854, 890245, 488161

Subsystem: Pentose phosphate pathway